De Novo Triacylglycerol Biosynthesis TG(20:0/i-13:0/21:0) (SMP0034108, PW035010)

Organism: Homo sapiens
Category: Metabolite Pathway / Metabolic

Summary
A triglyceride (TG, triacylglycerol, TAG, or triacylglyceride) is an ester derived from glycerol and three fatty acids. Triglycerides are the main constituents of body fat in humans and other animals, as well as vegetable fat. They are also present in the blood to enable the bidirectional transference of adipose fat and blood glucose from the liver, and are a major component of human skin oils. (Wikipedia) De novo biosynthesis of triglycerides is also known as the phosphatidic acid pathway, and it is mainly associated with the liver and adipose tissue. All membrane-localized enzymes are coloured dark green in the image. First, dihydroxyacetone phosphate (or glycerone phosphate) from glycolysis is used by the cytosolic enzyme glycerol-3-phosphate dehydrogenase [NAD(+)] to synthesize sn-glycerol 3-phosphate. Second, the mitochondrial outer membrane enzyme glycerol-3-phosphate acyltransferase esterifies an acyl-group to the sn-1 position of sn-glycerol 3-phosphate to form 1-acyl-sn-glycerol 3-phosphate (lysophosphatidic acid or LPA). The next three steps are localized to the endoplasmic reticulum membrane. The enzyme 1-acyl-sn-glycerol-3-phosphate acyltransferase converts LPA into phosphatidic acid (1,2-diacyl-sn-glycerol 3-phosphate) by esterifying an acyl-group to the sn-2 position of the glycerol backbone. Next, magnesium-dependent phosphatidate phosphatase catalyzes the conversion of phosphatidic acid into diacylglycerol. Last, the enzyme diacylglycerol O-acyltransferase synthesizes triacylglycerol from diacylglycerol and a fatty acyl-CoA.

Proteins
Glycerol-3-phosphate acyltransferase 1, mitochondrial (GPAM, Q9HCL2); Glycerol-3-phosphate dehydrogenase [NAD(+)], cytoplasmic (GPD1, P21695); 1-acyl-sn-glycerol-3-phosphate acyltransferase alpha (AGPAT1, Q99943); Diacylglycerol O-acyltransferase 1 (DGAT1, O75907); Phosphatidate phosphatase LPIN1 (LPIN1, Q14693)

Metabolites
Coenzyme A; DG(20:0/i-13:0/0:0); Dihydroxyacetone phosphate; Eicosanoyl-CoA; Glycerol 3-phosphate; Heneicosanoyl-CoA; Hydrogen Ion; Isotridecanoyl-CoA; LPA(20:0/0:0); NAD; NADH; PA(20:0/i-13:0); Phosphate; TG(20:0/i-13:0/21:0); Water

Reactions
1. NADH + Dihydroxyacetone phosphate + Hydrogen Ion => NAD + Glycerol 3-phosphate; enzyme: Glycerol-3-phosphate dehydrogenase [NAD(+)], cytoplasmic (GPD1)
2. Eicosanoyl-CoA + Glycerol 3-phosphate => Coenzyme A + LPA(20:0/0:0); enzyme: Glycerol-3-phosphate acyltransferase 1, mitochondrial (GPAM)
3. LPA(20:0/0:0) + Isotridecanoyl-CoA => Coenzyme A + PA(20:0/i-13:0); enzyme: 1-acyl-sn-glycerol-3-phosphate acyltransferase alpha (AGPAT1)
4. Water + PA(20:0/i-13:0) => DG(20:0/i-13:0/0:0) + Phosphate; enzyme: Phosphatidate phosphatase LPIN1 (LPIN1)
5. DG(20:0/i-13:0/0:0) + Heneicosanoyl-CoA => Coenzyme A + TG(20:0/i-13:0/21:0); enzyme: Diacylglycerol O-acyltransferase 1 (DGAT1)

Linked pathways
Glycolysis via Dihydroxyacetone phosphate

References
PMID 18238778, PMID 21873652, PMID 16214399, PMID 8944226, PMID 24549054, PMID 7772607, PMID 14702039, PMID 17974005